creole_kbase (oquinterol/GEMs-Phureja-Creole): chlorophyll a biosynthesis II
Organism: an organism or community that the file does not name
3 reactions.
The model file names no subsystems; reactions are grouped by the subsystem or pathway that their identifiers have in BiGG, VMH, KEGG or MetaCyc, so a group may be only a fragment of its pathway.

1. RXN-7664 (rxn24358_d0), EC 1.3.1.-
   NADPH + H+ + GG-chl a <=> NADP + dihydroGG-chl a  (d0)

2. RXN-7665 (rxn24360_d0), EC 1.3.1.-
   NADPH + H+ + dihydroGG-chl a <=> NADP + tetrahydroGG-chl a  (d0)

3. RXN-7666 (rxn24362_d0), EC 1.3.1.-
   NADPH + H+ + tetrahydroGG-chl a <=> NADP + Chlorophyll a  (d0)